Pathway: Degradation of aromatic compounds - Nocardia tengchongensis
KEGG pathway ntc01220
Organism: Nocardia tengchongensis (Prokaryotes > Bacteria > Actinomycetota > Nocardia)
Derived from the reference map by orthology, which does not show that the pathway is active here.
Class: Pathway map

Microorganisms are known to be capable of degrading diverse chemical substances including man-made chemicals in the environment that are mostly aromatic compounds. This diagram illustrates combination patterns of reaction modules for biodegradation of aromatic compounds, consisting of three main types of ring dihydroxylation modules, followed by meta- or ortho-cleavage modules, together with an optional preprocessing module for converting methyl group to carboxyl group on the aromatic ring.

Trans-cinnamate degradation, trans-cinnamate => acetyl-CoA (module M00545, partly present)
(1) trans-Cinnamate => cis-3-(3-Carboxyethenyl)-3,5-cyclohexadiene-1,2-diol. trans-Cinnamate + Oxygen + NADH + H+ <=> cis-3-(3-Carboxyethenyl)-3,5-cyclohexadiene-1,2-diol + NAD+ (R06783, EC 1.14.12.19). Catalysed by 3-phenylpropionate/trans-cinnamate dioxygenase ferredoxin reductase component: KHQ06_35775.
(2) cis-3-(3-Carboxyethenyl)-3,5-cyclohexadiene-1,2-diol => trans-2,3-Dihydroxycinnamate. Reaction R06785. No gene is listed for this step.
(3) From the substrate of step 1: trans-Cinnamate => trans-3-Hydroxycinnamate. Reaction R06781. No gene is listed for this step.
(4) trans-3-Hydroxycinnamate => trans-2,3-Dihydroxycinnamate. trans-3-Hydroxycinnamate + Oxygen + NADH + H+ <=> trans-2,3-Dihydroxycinnamate + H2O + NAD+ (R06787, EC 1.14.13.127). Catalysed by 3-(3-hydroxy-phenyl)propionate hydroxylase: KHQ06_24015, KHQ06_24265.
(5) trans-2,3-Dihydroxycinnamate => 2-Hydroxy-6-ketononatrienedioate. Reaction R06788. No gene is listed for this step.
(6) 2-Hydroxy-6-ketononatrienedioate => 2-Hydroxy-2,4-pentadienoate. Reaction R06789. No gene is listed for this step.
(7) 2-Hydroxy-2,4-pentadienoate => 4-Hydroxy-2-oxopentanoate. 2-Hydroxy-2,4-pentadienoate + H2O <=> 4-Hydroxy-2-oxopentanoate (R02601, EC 4.2.1.80). Catalysed by 2-keto-4-pentenoate hydratase: KHQ06_03705.
(8) 4-Hydroxy-2-oxopentanoate => Acetaldehyde. Acetaldehyde + Pyruvate <=> 4-Hydroxy-2-oxopentanoate (R00750, EC 4.1.3.39). Catalysed by 4-hydroxy 2-oxovalerate aldolase: dmpG (KHQ06_03695), dmpG (KHQ06_23930).
(9) Acetaldehyde => Acetyl-CoA. Acetaldehyde + CoA + NAD+ <=> Acetyl-CoA + NADH + H+ (R00228, EC 1.2.1.10). Catalysed by acetaldehyde dehydrogenase: KHQ06_03700, KHQ06_23925.

Further reactions
- 2-Hydroxymuconate <=> gamma-Oxalocrotonate (R03966, EC 5.3.2.6). Catalysed by 4-oxalocrotonate tautomerase: KHQ06_04245, KHQ06_11330.
- 2-Hydroxymuconate semialdehyde => 2-Hydroxy-2,4-pentadienoate. 2-Hydroxy-2,4-pentadienoate + Formate <=> 2-Hydroxymuconate semialdehyde + H2O (R02604, EC 3.7.1.9). Catalysed by 2-hydroxymuconate-semialdehyde hydrolase: KHQ06_23915.
- 2-Hydroxy-5-methyl-cis,cis-muconate <=> 2-Oxo-5-methyl-cis-muconate (R05389, EC 5.3.2.6). Catalysed by 4-oxalocrotonate tautomerase: KHQ06_04245, KHQ06_11330.
- 2-Hydroxy-5-methyl-cis,cis-muconic semialdehyde => 2-Hydroxy-cis-hex-2,4-dienoate. 2-Hydroxy-5-methyl-cis,cis-muconic semialdehyde + H2O <=> Formate + 2-Hydroxy-cis-hex-2,4-dienoate (R05865, EC 3.7.1.9). Catalysed by 2-hydroxymuconate-semialdehyde hydrolase: KHQ06_23915.
- 4-Methylbenzyl alcohol => p-Tolualdehyde. 4-Methylbenzyl alcohol + NAD+ <=> p-Tolualdehyde + NADH + H+ (R05282, EC 1.1.1.90). Catalysed by aryl-alcohol dehydrogenase: KHQ06_00030.
- 2-Methylbenzyl alcohol => 2-Methylbenzaldehyde. 2-Methylbenzyl alcohol + NAD+ <=> 2-Methylbenzaldehyde + NADH + H+ (R05348, EC 1.1.1.90). Catalysed by aryl-alcohol dehydrogenase: KHQ06_00030.
- 3-Methylbenzyl alcohol => 3-Methylbenzaldehyde. 3-Methylbenzyl alcohol + NAD+ <=> 3-Methylbenzaldehyde + NADH + H+ (R05347, EC 1.1.1.90). Catalysed by aryl-alcohol dehydrogenase: KHQ06_00030.
- 2-Oxo-2,3-dihydrofuran-5-acetate => 3-Oxoadipate. 2-Oxo-2,3-dihydrofuran-5-acetate + H2O <=> 3-Oxoadipate (R02991, EC 3.1.1.24). Catalysed by 3-oxoadipate enol-lactonase: KHQ06_01145, KHQ06_11325.
- Benzyl alcohol => Benzaldehyde. Benzyl alcohol + NAD+ <=> Benzaldehyde + NADH + H+ (R01763, EC 1.1.1.90). Catalysed by aryl-alcohol dehydrogenase: KHQ06_00030.
- 2-Carboxy-2,5-dihydro-5-oxofuran-2-acetate => 2-Oxo-2,3-dihydrofuran-5-acetate. 2-Carboxy-2,5-dihydro-5-oxofuran-2-acetate <=> 2-Oxo-2,3-dihydrofuran-5-acetate + CO2 (R03470, EC 4.1.1.44). Catalysed by 4-carboxymuconolactone decarboxylase: KHQ06_07730.
- 4-Hydroxybenzoate => 3,4-Dihydroxybenzoate. 4-Hydroxybenzoate + Oxygen + NADPH + H+ <=> 3,4-Dihydroxybenzoate + NADP+ + H2O (R01298, EC 1.14.13.2). Catalysed by p-hydroxybenzoate 3-monooxygenase: KHQ06_34510.
- Methane => Methanol. Methane + Oxygen + NADH + H+ <=> Methanol + NAD+ + H2O (R01142, EC 1.14.13.25). Catalysed by methane monooxygenase component C: KHQ06_23890.
- epsilon-Caprolactone => 6-Hydroxyhexanoic acid. epsilon-Caprolactone + H2O <=> 6-Hydroxyhexanoic acid (R03751, EC 3.1.1.83). Catalysed by epsilon-lactone hydrolase: KHQ06_12465.
- 3,4-Dihydroxy-9,10-secoandrosta-1,3,5(10)-triene-9,17-dione => 3-Hydroxy-5,9,17-trioxo-4,5:9,10-disecoandrosta-1(10),2-dien-4-oate. 3,4-Dihydroxy-9,10-secoandrosta-1,3,5(10)-triene-9,17-dione + Oxygen <=> 3-Hydroxy-5,9,17-trioxo-4,5:9,10-disecoandrosta-1(10),2-dien-4-oate (R04597, EC 1.13.11.25). Catalysed by 3,4-dihydroxy-9,10-secoandrosta-1,3,5(10)-triene-9,17-dione 4,5-dioxygenase: KHQ06_03675, KHQ06_24085, KHQ06_26960, KHQ06_35110.
- 3-Hydroxy-5,9,17-trioxo-4,5:9,10-disecoandrosta-1(10),2-dien-4-oate => 3-[(3aS,4S,7aS)-7a-Methyl-1,5-dioxo-octahydro-1H-inden-4-yl]propanoate. 3-Hydroxy-5,9,17-trioxo-4,5:9,10-disecoandrosta-1(10),2-dien-4-oate + H2O <=> 3-[(3aS,4S,7aS)-7a-Methyl-1,5-dioxo-octahydro-1H-inden-4-yl]propanoate + (2Z,4Z)-2-Hydroxyhexa-2,4-dienoate (R09883, EC 3.7.1.17). Catalysed by 4,5:9,10-diseco-3-hydroxy-5,9,17-trioxoandrosta-1(10),2-diene-4-oate hydrolase: KHQ06_35200.
- 2-Hydroxy-6-oxoocta-2,4,7-trienoate => Acrylic acid + 2-Hydroxy-2,4-pentadienoate. 2-Hydroxy-6-oxoocta-2,4,7-trienoate + H2O <=> 2-Hydroxy-2,4-pentadienoate + Acrylic acid (R05362, EC 3.7.1.9). Catalysed by 2-hydroxymuconate-semialdehyde hydrolase: KHQ06_23915.
- 2,4-Dichlorophenol => 3,5-Dichlorocatechol. 2,4-Dichlorophenol + Oxygen + NADPH + H+ <=> 3,5-Dichlorocatechol + NADP+ + H2O (R03997, EC 1.14.13.20). Catalysed by 2,4-dichlorophenol 6-monooxygenase: KHQ06_23985.
- 4-Chlorophenol => 4-Chlorocatechol. 4-Chlorophenol + Oxygen + NADPH + H+ <=> 4-Chlorocatechol + NADP+ + H2O (R05441, EC 1.14.13.20). Catalysed by 2,4-dichlorophenol 6-monooxygenase: KHQ06_23985.
- (4R,7R)-4-Isopropenyl-7-methyl-2-oxo-oxepanone => (3R)-6-Hydroxy-3-isopropenyl-heptanoate. (4R,7R)-4-Isopropenyl-7-methyl-2-oxo-oxepanone + H2O <=> (3R)-6-Hydroxy-3-isopropenyl-heptanoate (R06390, EC 3.1.1.83). Catalysed by epsilon-lactone hydrolase: KHQ06_12465.
- 3-(3-Hydroxyphenyl)propanoic acid => 3-(2,3-Dihydroxyphenyl)propanoate. 3-(3-Hydroxyphenyl)propanoic acid + Oxygen + NADH + H+ <=> 3-(2,3-Dihydroxyphenyl)propanoate + H2O + NAD+ (R06786, EC 1.14.13.127). Catalysed by 3-(3-hydroxy-phenyl)propionate hydroxylase: KHQ06_24015, KHQ06_24265.
- Phenylpropanoate => cis-3-(Carboxy-ethyl)-3,5-cyclo-hexadiene-1,2-diol. Phenylpropanoate + Oxygen + NADH + H+ <=> cis-3-(Carboxy-ethyl)-3,5-cyclo-hexadiene-1,2-diol + NAD+ (R06782, EC 1.14.12.19). Catalysed by 3-phenylpropionate/trans-cinnamate dioxygenase ferredoxin reductase component: KHQ06_35775.
- 1-Hydroxymethylnaphthalene => 1-Naphthaldehyde. 1-Hydroxymethylnaphthalene + NAD+ <=> 1-Naphthaldehyde + NADH + H+ (R06917, EC 1.1.1.1). Catalysed by alcohol dehydrogenase, propanol-preferring: KHQ06_11445, KHQ06_23760, KHQ06_27500.
- (2-Naphthyl)methanol => 2-Naphthaldehyde. (2-Naphthyl)methanol + NAD+ <=> 2-Naphthaldehyde + NADH + H+ (R06927, EC 1.1.1.1). Catalysed by alcohol dehydrogenase, propanol-preferring: KHQ06_11445, KHQ06_23760, KHQ06_27500.
